Model Exported from COBRA Toolbox (emilpaulitz/PCM): MetaCyc:phytyl diphosphate biosynthesis
Organism: an organism or community that the file does not name
30 reactions and 10 genes.

reaction | equation | compartment | EC | gene rule | PMID
R08754_EXP_1: dihydrogeranylgeranyl-diphosphate:NADP+ oxidoreductase | NADPH + 4 H+, proton + Geranylgeranyl_diphosphate + 15.0863 prot_O48741 → NADP+ + Dihydrogeranylgeranyl diphosphate | chloroplast | 1.3.1.- | At1g03630 | -
R08755_EXP_1: tetrahydrogeranylgeranyl-diphosphate:NADP+ oxidoreductase | NADPH + H+, proton + Dihydrogeranylgeranyl diphosphate + 15.0863 prot_O48741 → NADP+ + Tetrahydrogeranylgeranyl diphosphate | chloroplast | 1.3.1.- | At1g03630 | -
R08756_EXP_1: phytyl-diphosphate:NADP+ oxidoreductase | NADPH + Tetrahydrogeranylgeranyl diphosphate + 15.0863 prot_O48741 → NADP+ + 2 H+, proton + [PR010401] Phytyl_diphosphate | chloroplast | 1.3.1.- | At1g03630 | -
R08754_EXP_10: dihydrogeranylgeranyl-diphosphate:NADP+ oxidoreductase | NADPH + 4 H+, proton + Geranylgeranyl_diphosphate + 14.3613 prot_Q42536 → NADP+ + Dihydrogeranylgeranyl diphosphate | chloroplast | 1.3.1.- | At5g54190 | -
R08755_EXP_10: tetrahydrogeranylgeranyl-diphosphate:NADP+ oxidoreductase | NADPH + H+, proton + Dihydrogeranylgeranyl diphosphate + 14.3613 prot_Q42536 → NADP+ + Tetrahydrogeranylgeranyl diphosphate | chloroplast | 1.3.1.- | At5g54190 | -
R08756_EXP_10: phytyl-diphosphate:NADP+ oxidoreductase | NADPH + Tetrahydrogeranylgeranyl diphosphate + 14.3613 prot_Q42536 → NADP+ + 2 H+, proton + [PR010401] Phytyl_diphosphate | chloroplast | 1.3.1.- | At5g54190 | -
R08754_EXP_2: dihydrogeranylgeranyl-diphosphate:NADP+ oxidoreductase | NADPH + 4 H+, proton + Geranylgeranyl_diphosphate + 3.60375 prot_Q9LMR3 → NADP+ + Dihydrogeranylgeranyl diphosphate | chloroplast | 1.3.1.- | At1g15710 | -
R08755_EXP_2: tetrahydrogeranylgeranyl-diphosphate:NADP+ oxidoreductase | NADPH + H+, proton + Dihydrogeranylgeranyl diphosphate + 3.60375 prot_Q9LMR3 → NADP+ + Tetrahydrogeranylgeranyl diphosphate | chloroplast | 1.3.1.- | At1g15710 | -
R08756_EXP_2: phytyl-diphosphate:NADP+ oxidoreductase | NADPH + Tetrahydrogeranylgeranyl diphosphate + 3.60375 prot_Q9LMR3 → NADP+ + 2 H+, proton + [PR010401] Phytyl_diphosphate | chloroplast | 1.3.1.- | At1g15710 | -
R08754_EXP_3: dihydrogeranylgeranyl-diphosphate:NADP+ oxidoreductase | NADPH + 4 H+, proton + Geranylgeranyl_diphosphate + 3.43906 prot_Q9ZUC1 → NADP+ + Dihydrogeranylgeranyl diphosphate | chloroplast | 1.3.1.- | At1g23740 | -
R08755_EXP_3: tetrahydrogeranylgeranyl-diphosphate:NADP+ oxidoreductase | NADPH + H+, proton + Dihydrogeranylgeranyl diphosphate + 3.43906 prot_Q9ZUC1 → NADP+ + Tetrahydrogeranylgeranyl diphosphate | chloroplast | 1.3.1.- | At1g23740 | -
R08756_EXP_3: phytyl-diphosphate:NADP+ oxidoreductase | NADPH + Tetrahydrogeranylgeranyl diphosphate + 3.43906 prot_Q9ZUC1 → NADP+ + 2 H+, proton + [PR010401] Phytyl_diphosphate | chloroplast | 1.3.1.- | At1g23740 | -
R08754_EXP_4: dihydrogeranylgeranyl-diphosphate:NADP+ oxidoreductase | NADPH + 4 H+, proton + Geranylgeranyl_diphosphate + 0.344018 prot_Q9CA67 → NADP+ + Dihydrogeranylgeranyl diphosphate | chloroplast | 1.3.1.- | At1g74470 | -
R08755_EXP_4: tetrahydrogeranylgeranyl-diphosphate:NADP+ oxidoreductase | NADPH + H+, proton + Dihydrogeranylgeranyl diphosphate + 0.344018 prot_Q9CA67 → NADP+ + Tetrahydrogeranylgeranyl diphosphate | chloroplast | 1.3.1.- | At1g74470 | -
R08756_EXP_4: phytyl-diphosphate:NADP+ oxidoreductase | NADPH + Tetrahydrogeranylgeranyl diphosphate + 0.344018 prot_Q9CA67 → NADP+ + 2 H+, proton + [PR010401] Phytyl_diphosphate | chloroplast | 1.3.1.- | At1g74470 | -
R08754_EXP_5: dihydrogeranylgeranyl-diphosphate:NADP+ oxidoreductase | NADPH + 4 H+, proton + Geranylgeranyl_diphosphate + 3.38368 prot_Q9SLA8 → NADP+ + Dihydrogeranylgeranyl diphosphate | chloroplast | 1.3.1.- | At2g05990 | -
R08755_EXP_5: tetrahydrogeranylgeranyl-diphosphate:NADP+ oxidoreductase | NADPH + H+, proton + Dihydrogeranylgeranyl diphosphate + 3.38368 prot_Q9SLA8 → NADP+ + Tetrahydrogeranylgeranyl diphosphate | chloroplast | 1.3.1.- | At2g05990 | -
R08756_EXP_5: phytyl-diphosphate:NADP+ oxidoreductase | NADPH + Tetrahydrogeranylgeranyl diphosphate + 3.38368 prot_Q9SLA8 → NADP+ + 2 H+, proton + [PR010401] Phytyl_diphosphate | chloroplast | 1.3.1.- | At2g05990 | -
R08754_EXP_6: dihydrogeranylgeranyl-diphosphate:NADP+ oxidoreductase | NADPH + 4 H+, proton + Geranylgeranyl_diphosphate + 21.834 prot_Q9LVI9 → NADP+ + Dihydrogeranylgeranyl diphosphate | chloroplast | 1.3.1.- | At3g17810 | -
R08755_EXP_6: tetrahydrogeranylgeranyl-diphosphate:NADP+ oxidoreductase | NADPH + H+, proton + Dihydrogeranylgeranyl diphosphate + 21.834 prot_Q9LVI9 → NADP+ + Tetrahydrogeranylgeranyl diphosphate | chloroplast | 1.3.1.- | At3g17810 | -
R08756_EXP_6: phytyl-diphosphate:NADP+ oxidoreductase | NADPH + Tetrahydrogeranylgeranyl diphosphate + 21.834 prot_Q9LVI9 → NADP+ + 2 H+, proton + [PR010401] Phytyl_diphosphate | chloroplast | 1.3.1.- | At3g17810 | -
R08754_EXP_7: dihydrogeranylgeranyl-diphosphate:NADP+ oxidoreductase | NADPH + 4 H+, proton + Geranylgeranyl_diphosphate + 10.2514 prot_Q9SV68 → NADP+ + Dihydrogeranylgeranyl diphosphate | chloroplast | 1.3.1.- | At4g13010 | -
R08755_EXP_7: tetrahydrogeranylgeranyl-diphosphate:NADP+ oxidoreductase | NADPH + H+, proton + Dihydrogeranylgeranyl diphosphate + 10.2514 prot_Q9SV68 → NADP+ + Tetrahydrogeranylgeranyl diphosphate | chloroplast | 1.3.1.- | At4g13010 | -
R08756_EXP_7: phytyl-diphosphate:NADP+ oxidoreductase | NADPH + Tetrahydrogeranylgeranyl diphosphate + 10.2514 prot_Q9SV68 → NADP+ + 2 H+, proton + [PR010401] Phytyl_diphosphate | chloroplast | 1.3.1.- | At4g13010 | -
R08754_EXP_8: dihydrogeranylgeranyl-diphosphate:NADP+ oxidoreductase | NADPH + 4 H+, proton + Geranylgeranyl_diphosphate + 5.46766 prot_P21218 → NADP+ + Dihydrogeranylgeranyl diphosphate | chloroplast | 1.3.1.- | At4g27440 | -
R08755_EXP_8: tetrahydrogeranylgeranyl-diphosphate:NADP+ oxidoreductase | NADPH + H+, proton + Dihydrogeranylgeranyl diphosphate + 5.46766 prot_P21218 → NADP+ + Tetrahydrogeranylgeranyl diphosphate | chloroplast | 1.3.1.- | At4g27440 | -
R08756_EXP_8: phytyl-diphosphate:NADP+ oxidoreductase | NADPH + Tetrahydrogeranylgeranyl diphosphate + 5.46766 prot_P21218 → NADP+ + 2 H+, proton + [PR010401] Phytyl_diphosphate | chloroplast | 1.3.1.- | At4g27440 | -
R08754_EXP_9: dihydrogeranylgeranyl-diphosphate:NADP+ oxidoreductase | NADPH + 4 H+, proton + Geranylgeranyl_diphosphate + 2.34378 prot_Q1H537 → NADP+ + Dihydrogeranylgeranyl diphosphate | chloroplast | 1.3.1.- | At5g18660 | -
R08755_EXP_9: tetrahydrogeranylgeranyl-diphosphate:NADP+ oxidoreductase | NADPH + H+, proton + Dihydrogeranylgeranyl diphosphate + 2.34378 prot_Q1H537 → NADP+ + Tetrahydrogeranylgeranyl diphosphate | chloroplast | 1.3.1.- | At5g18660 | -
R08756_EXP_9: phytyl-diphosphate:NADP+ oxidoreductase | NADPH + Tetrahydrogeranylgeranyl diphosphate + 2.34378 prot_Q1H537 → NADP+ + 2 H+, proton + [PR010401] Phytyl_diphosphate | chloroplast | 1.3.1.- | At5g18660 | -

Genes: At1g03630, At5g54190, At1g15710, At1g23740, At1g74470, At2g05990, At3g17810, At4g13010, At4g27440, At5g18660